Cardiolipin Biosynthesis CL(18:1(9Z)/16:1(9Z)/18:2(9Z,12Z)/16:1(9Z)) (SMP0028931, PW029808)

Organism: Homo sapiens
Category: Metabolic

Summary:
Cardiolipin (CL) is an important component of the inner mitochondrial membrane where it constitutes about 20% of the total lipid composition. It is essential for the optimal function of numerous enzymes that are involved in mitochondrial energy metabolism. (Wikipedia) Cardiolipin biosynthesis occurs mainly in the mitochondria, but there also exists an alternative synthesis route for CDP-diacylglycerol that takes place in the endoplasmic reticulum. This second route may supplement this pathway. All membrane-localized enzymes are coloured dark green in the image. First, dihydroxyacetone phosphate (or glycerone phosphate) from glycolysis is used by the cytosolic enzyme glycerol-3-phosphate dehydrogenase [NAD(+)] to synthesize sn-glycerol 3-phosphate. Second, the mitochondrial outer membrane enzyme glycerol-3-phosphate acyltransferase esterifies an acyl-group to the sn-1 position of sn-glycerol 3-phosphate to form 1-acyl-sn-glycerol 3-phosphate (lysophosphatidic acid or LPA). Third, the enzyme 1-acyl-sn-glycerol-3-phosphate acyltransferase converts LPA into phosphatidic acid (PA or 1,2-diacyl-sn-glycerol 3-phosphate) by esterifying an acyl-group to the sn-2 position of the glycerol backbone. PA is then transferred to the inner mitochondrial membrane to continue cardiolipin synthesis. Fourth, magnesium-dependent phosphatidate cytidylyltransferase catalyzes the conversion of PA into CDP-diacylglycerol. Fifth, CDP-diacylglycerol--glycerol-3-phosphate 3-phosphatidyltransferase synthesizes phosphatidylglycerophosphate (PGP). Sixth, phosphatidylglycerophosphatase and protein-tyrosine phosphatase dephosphorylates PGP to form phosphatidylglycerol (PG). Last, cardiolipin synthase catalyzes the synthesis of cardiolipin by transferring a phosphatidyl group from a second CDP-diacylglycerol to PG. It requires a divalent metal cation cofactor.

Reactions:
1. NADH + Dihydroxyacetone phosphate + Hydrogen Ion => NAD + Glycerol 3-phosphate; catalyst: Glycerol-3-phosphate dehydrogenase [NAD(+)], cytoplasmic (GPD1)
2. Oleoyl-CoA + Glycerol 3-phosphate => Coenzyme A + LPA(18:1(9Z)/0:0); catalyst: Glycerol-3-phosphate acyltransferase 1, mitochondrial (GPAM)
3. LPA(18:1(9Z)/0:0) + Palmitoleyl-CoA => Coenzyme A + PA(18:1(9Z)/16:1(9Z)); catalyst: 1-acyl-sn-glycerol-3-phosphate acyltransferase epsilon (AGPAT5)
4. PA(18:1(9Z)/16:1(9Z)) + Cytidine triphosphate => CDP-DG(18:1(9Z)/16:1(9Z)) + Pyrophosphate; catalyst: Phosphatidate cytidylyltransferase 2 (CDS2); EC 2.7.7.41
5. CDP-DG(18:1(9Z)/16:1(9Z)) + Glycerol 3-phosphate => Cytidine monophosphate + PGP(18:1(9Z)/16:1(9Z)); catalyst: CDP-diacylglycerol--glycerol-3-phosphate 3-phosphatidyltransferase, mitochondrial (PGS1); EC 2.7.8.5
6. PGP(18:1(9Z)/16:1(9Z)) + Water => PG(18:1(9Z)/16:1(9Z)) + Phosphate; catalyst: Phosphatidylglycerophosphatase and protein-tyrosine phosphatase 1 (PTPMT1)
7. CDP-DG(18:2(9Z,12Z)/16:1(9Z)) + PG(18:1(9Z)/16:1(9Z)) => Cytidine monophosphate + CL(18:1(9Z)/16:1(9Z)/18:2(9Z,12Z)/16:1(9Z)); catalyst: Cardiolipin synthase (CRLS1)

Linked pathways:
Glycolysis via Dihydroxyacetone phosphate

Proteins:
Phosphatidate cytidylyltransferase 2 (CDS2, O95674); Cardiolipin synthase (CRLS1, Q9UJA2); CDP-diacylglycerol--glycerol-3-phosphate 3-phosphatidyltransferase, mitochondrial (PGS1, Q32NB8); Glycerol-3-phosphate acyltransferase 1, mitochondrial (GPAM, Q9HCL2); Glycerol-3-phosphate dehydrogenase [NAD(+)], cytoplasmic (GPD1, P21695); Phosphatidylglycerophosphatase and protein-tyrosine phosphatase 1 (PTPMT1, Q8WUK0); 1-acyl-sn-glycerol-3-phosphate acyltransferase epsilon (AGPAT5, Q9NUQ2)

Metabolites:
CDP-DG(18:1(9Z)/16:1(9Z)); CDP-DG(18:2(9Z,12Z)/16:1(9Z)); CL(18:1(9Z)/16:1(9Z)/18:2(9Z,12Z)/16:1(9Z)); Coenzyme A; Cytidine monophosphate; Cytidine triphosphate; Dihydroxyacetone phosphate; Glycerol 3-phosphate; Hydrogen Ion; LPA(18:1(9Z)/0:0); NAD; NADH; Oleoyl-CoA; PA(18:1(9Z)/16:1(9Z)); PG(18:1(9Z)/16:1(9Z)); PGP(18:1(9Z)/16:1(9Z)); Palmitoleyl-CoA; Phosphate; Pyrophosphate; Water

References:
PMID 16678169, PMID 21173190, PMID 22409430, PMID 18238778, PMID 16460752, PMID 24549054, PMID 7772607, PMID 14702039, PMID 17974005